One subsystem of AGORA2 Helicobacter pylori UM054, a genome-scale metabolic model of Helicobacter pylori UM054, version 2.01: 13 reactions and 8 genes.
Reactions are grouped by the subsystem they have in other AGORA2 strains.

- gamma-Coniceine + Nicotinamide adenine dinucleotide phosphate - reduced ⇌ Coniine + Nicotinamide adenine dinucleotide phosphate in the cytoplasm. Gamma-Coniceine reductase, encoded by WP_024114162.1.
- Caffeoyl-CoA + Pelargonidin 3,5-di-beta-D-glucoside ⇌ Coenzyme A + proton + Pelargonidin 3-glucoside 5-caffeoylglucoside in the cytoplasm. hydroxycinnamoyl-CoA:anthocyanidin 3,5-diglucoside 5-O-glucoside-6-O-hydroxycinnamoyltransferase, encoded by H265_RS0107375.
- Caffeoyl-CoA + Delphinidin 3,5-diglucoside ⇌ Coenzyme A + Delphinidin 3-glucoside 5-caffoyl-glucoside + proton in the cytoplasm. hydroxycinnamoyl-CoA:anthocyanidin 3,5-diglucoside 5-O-glucoside-6-O-hydroxycinnamoyltransferase, encoded by H265_RS0107375.
- 4-coumaroyl-CoA(4-) + Pelargonidin 3,5-di-beta-D-glucoside ⇌ Pelargonidin 3-O-beta-D-glucoside 5-O-(6-coumaroyl-beta-D-glucoside) + Coenzyme A in the cytoplasm. hydroxycinnamoyl-CoA:anthocyanidin 3,5-diglucoside 5-O-glucoside-6-O-hydroxycinnamoyltransferase, encoded by H265_RS0107375.
- 4-coumaroyl-CoA(4-) + Delphinidin 3,5-diglucoside ⇌ Delphinidin 3-O-beta-D-glucoside 5-O-(6-coumaroyl-beta-D-glucoside) + Coenzyme A in the cytoplasm. hydroxycinnamoyl-CoA:anthocyanidin 3,5-diglucoside 5-O-glucoside-6-O-hydroxycinnamoyltransferase, encoded by H265_RS0107375.
- Caffeoyl-CoA + Cyanin ⇌ Cyanidin 3-glucoside 5-caffeoylglucoside + Coenzyme A + proton in the cytoplasm. hydroxycinnamoyl-CoA:anthocyanidin 3,5-diglucoside 5-O-glucoside-6-O-hydroxycinnamoyltransferase, encoded by H265_RS0107375.
- 4-coumaroyl-CoA(4-) + Cyanin ⇌ Cyanidin 3-O-beta-D-glucoside 5-O-(6-coumaroyl-beta-D-glucoside) + Coenzyme A in the cytoplasm. hydroxycinnamoyl-CoA:anthocyanidin 3,5-diglucoside 5-O-glucoside-6-O-hydroxycinnamoyltransferase, encoded by H265_RS0107375.
- anthranilate + Malonyl-CoA ⇌ Coenzyme A + N-Malonylanthranilate in the cytoplasm. Malonyl-CoA:anthranilate N-malonyltransferase, encoded by H265_RS0108005.
- 16-Methoxy-2,3-dihydro-3-hydroxytabersonine + S-Adenosyl-L-methionine ⇌ S-Adenosyl-L-homocysteine + Deacetoxyvindoline + proton in the cytoplasm. S-adenosyl-L-methionine:16-methoxy-2,3-dihydro-3-hydroxytabersonine N-methyltransferase, encoded by H265_RS0102290 or WP_024114410.1.
- S-Adenosyl-L-methionine + Apigenin ⇌ Acacetin + S-Adenosyl-L-homocysteine + proton in the cytoplasm. S-Adenosyl-L-methionine:5,7,4-trihydroxyflavone 4-O-methyltransferase, encoded by H265_RS0103555.
- Nicotinamide adenine dinucleotide + (R)-Mandelate ⇌ Benzoylformate + proton + Nicotinamide adenine dinucleotide - reduced in the cytoplasm. (R)-mandelate:NAD+ 2-oxidoreductase, encoded by H265_RS0108340 or WP_024115222.1.
- Water + Nicotinamide adenine dinucleotide + (R)-(+)-Citronellal ⇌ Citronellate + 2 proton + Nicotinamide adenine dinucleotide - reduced in the cytoplasm. (R)-(+)-Citronellal:NAD+ Oxidoreductase, encoded by WP_024115222.1 or H265_RS0108340.
- Water + Nicotinamide adenine dinucleotide + (S)-3,7-Dimethyloct-6-enal ⇌ Citronellate + 2 proton + Nicotinamide adenine dinucleotide - reduced in the cytoplasm. (S)-(-)-Citronellal:NAD+ Oxidoreductase, encoded by H265_RS0108340 or WP_024115222.1.

Genes: WP_024114162.1, H265_RS0107375, H265_RS0108005, H265_RS0102290, WP_024114410.1, H265_RS0108340, WP_024115222.1, H265_RS0103555

Subsystem: Flavonoid, isoflavonoid, and polyphenol metabolism